Path2Models BMID000000141876: Reactions with no subsystem (part 1 of 2)
Organism: Mycoplasma agalactiae (strain PG2)
165 reactions and 90 genes.

- H(+) + a 2(R)-hydroperoxy fatty acid <=> CO(2) + H2O + fatty aldehyde in the intracellular. MNXR63219_i, no gene assigned.
- CoA + pyruvate + NAD(+) <=> NADH(2-) + CO(2) + acetyl-CoA(4-) in the intracellular. pyruvate:NAD+ 2-oxidoreductase (CoA-acetylating) (EC 1.2.1.-, 1.2.1.51, 1.2.4.1, 1.8.1.4, 2.3.1.12), encoded by MAG_RS00495 [MAG_0930] or MAG_RS00500 [MAG_0940] or MAG_RS00510 [MAG_0950] or lpdA [MAG_0960].
- CoA + acetoacetyl-CoA <=> 2 acetyl-CoA(4-) in the intracellular. MNXR61851_i (EC 2.3.1.9), no gene assigned.
- CoA + a [pyruvate dehydrogenase E2 protein] N6-S-acetyldihydrolipoyl-L-lysine <=> a [pyruvate dehydrogenase E2 protein] N6-dihydrolipoyl-L-lysine + acetyl-CoA(4-) in the intracellular. MNXR24111_i (EC 2.3.1.12), no gene assigned.
- H(+) + NADH(2-) + a [pyruvate dehydrogenase E2 protein] N6-lipoyl-L-lysine <=> a [pyruvate dehydrogenase E2 protein] N6-dihydrolipoyl-L-lysine + NAD(+) in the intracellular. MNXR24110_i (EC 1.8.1.4), encoded by MetaCyc_GC0J_104_MONOMER.
- CoA + 2-oxoglutarate + NAD(+) <=> NADH(2-) + CO(2) + succinyl-CoA(5-) in the intracellular. 2-Oxoglutarate dehydrogenase complex (EC 1.2.1.52, 1.2.4.2, 1.8.1.4, 2.3.1.61), encoded by lpdA [MAG_0960].
- 2 H(+) + 2-oxoglutarate + Enzyme N6-(lipoyl)lysine <=> CO(2) + [Dihydrolipoyllysine-residue succinyltransferase] S-succinyldihydrolipoyllysine in the intracellular. 2-oxoglutarate:[dihydrolipoyllysine-residue succinyltransferase]-lipoyllysine 2-oxidoreductase (decarboxylating, acceptor-succinylating) (EC 1.2.4.2), encoded by lpdA [MAG_0960].
- H(+) + formate <=> CO(2) + H2 in the intracellular. R09094, no gene assigned.
- NADH(2-) + CO(2) + D-ribulose 5-phosphate(2-) <=> 6-phosphonatooxy-D-gluconate + NAD(+) in the intracellular. MNXR22552_i (EC 1.1.1.-), no gene assigned.
- 2 H(+) + NADH(2-) + urate <=> 9H-xanthine + H2O + NAD(+) in the intracellular. MNXR26379_i (EC 1.17.1.4), no gene assigned.
- H2O + fluoroacetaldehyde + NAD(+) <=> 2 H(+) + NADH(2-) + fluoroacetate in the intracellular. fluoroacetaldehyde:NAD+ oxidoreductase (EC 1.2.1.69), no gene assigned.
- NADH(2-) + H2O <=> (6R)-6beta-hydroxy-1,4,5,6-tetrahydronicotinamide adenine dinucleotide in the intracellular. MNXR22349_i, no gene assigned.
- NADH(2-) + H2O <=> (6S)-6beta-hydroxy-1,4,5,6-tetrahydronicotinamide adenine dinucleotide in the intracellular. MNXR22348_i, no gene assigned.
- H(+) + NADH(2-) + 3-methoxy-4-hydroxyphenylglycolaldehyde <=> 3-methoxy-4-hydroxyphenylglycol + NAD(+) in the intracellular. MNXR21100_i (EC 1.1.1.1), encoded by MetaCyc_GC0J_288_MONOMER or MetaCyc_GC0J_451_MONOMER or MetaCyc_GC0J_456_MONOMER.
- H(+) + NADH(2-) + 3-methylthiopropanal <=> 3-methylthiopropanol + NAD(+) in the intracellular. MNXR22914_i (EC 1.1.1.1), encoded by MetaCyc_GC0J_288_MONOMER or MetaCyc_GC0J_451_MONOMER or MetaCyc_GC0J_456_MONOMER.
- H(+) + NADH(2-) + ketone <=> a secondary alcohol + NAD(+) in the intracellular. Secondary_alcohol:NAD+ oxidoreductase (EC 1.1.1.1, 1.1.1.-), encoded by MetaCyc_GC0J_288_MONOMER or MetaCyc_GC0J_451_MONOMER or MetaCyc_GC0J_456_MONOMER.
- phytol + NAD(+) <=> phytenal: C20H38O + NADH(2-) + H(+) in the intracellular. RXN66-478, encoded by MetaCyc_GC0J_288_MONOMER or MetaCyc_GC0J_451_MONOMER or MetaCyc_GC0J_456_MONOMER.
- H(+) + NADH(2-) + 3-methylbutanal <=> isoamylol + NAD(+) in the intracellular. 3-Methylbutanol:NAD(P) oxidoreductase (EC 1.1.1.1, 1.1.1.265), encoded by MetaCyc_GC0J_288_MONOMER or MetaCyc_GC0J_451_MONOMER or MetaCyc_GC0J_456_MONOMER.
- H(+) + NADH(2-) + 3-indoleglycolaldehyde <=> NAD(+) + indole-3-glycol in the intracellular. MNXR22689_i (EC 1.1.1.1), encoded by MetaCyc_GC0J_288_MONOMER or MetaCyc_GC0J_451_MONOMER or MetaCyc_GC0J_456_MONOMER.
- H(+) + NADH(2-) + isobutyraldehyde <=> isobutanol + NAD(+) in the intracellular. MNXR22890_i (EC 1.1.1.1), encoded by MetaCyc_GC0J_288_MONOMER or MetaCyc_GC0J_451_MONOMER or MetaCyc_GC0J_456_MONOMER.
- H(+) + NADH(2-) + 2-methylbutanal <=> 2-methylbutan-1-ol + NAD(+) in the intracellular. MNXR22908_i (EC 1.1.1.1), encoded by MetaCyc_GC0J_288_MONOMER or MetaCyc_GC0J_451_MONOMER or MetaCyc_GC0J_456_MONOMER.
- H(+) + NADH(2-) + (5-hydroxyindol-3-yl)acetaldehyde <=> NAD(+) + 5-hydroxytryptophol in the intracellular. MNXR21032_i (EC 1.1.1.1), encoded by MetaCyc_GC0J_288_MONOMER or MetaCyc_GC0J_451_MONOMER or MetaCyc_GC0J_456_MONOMER.
- DNA + NAD(+) + (deoxynucleotides)(m) <=> AMP + beta-nicotinamide D-ribonucleotide + (deoxynucleotides)(m) in the intracellular. MNXR61938_i (EC 6.5.1.2), encoded by MetaCyc_GC0J_296_MONOMER.
- diphosphate(3-) + AMP + deoxyribonucleotide <=> deoxyribonucleotide + ATP + (deoxynucleotides)(m) in the intracellular. MNXR61937_i (EC 6.5.1.1), encoded by MetaCyc_GC0J_296_MONOMER.
- H(+) + NADH(2-) + lipoamide <=> (R)-dihydrolipoamide + NAD(+) in the intracellular. Dihydrolipoamide:NAD+ oxidoreductase (EC 1.8.1.4), encoded by MetaCyc_GC0J_104_MONOMER.
- H(+) + NADH(2-) + a [2-oxoglutarate dehydrogenase E2 protein] N6-lipoyl-L-lysine <=> a [2-oxoglutarate dehydrogenase E2 protein] N6-dihydrolipoyl-L-lysine + NAD(+) in the intracellular. MNXR22917_i (EC 1.8.1.4), encoded by MetaCyc_GC0J_104_MONOMER.
- H(+) + NADH(2-) + an [apo BCAA dehydrogenase E2 protein] N6-lipoyl-L-lysine <=> an [apo BCAA dehydrogenase E2 protein] N6-dihydrolipoyl-L-lysine + NAD(+) in the intracellular. MNXR22918_i (EC 1.8.1.4), encoded by MetaCyc_GC0J_104_MONOMER.
- H(+) + NADH(2-) + a [glycine-cleavage complex H protein] N6-lipoyl-L-lysine <=> a [glycine-cleavage complex H protein] N6-dihydrolipoyl-L-lysine + NAD(+) in the intracellular. MNXR23378_i (EC 1.8.1.4), encoded by MetaCyc_GC0J_104_MONOMER.
- a [glycine-cleavage complex H protein] N6-aminomethyldihydrolipoyl-L-lysine + (6S)-5,6,7,8-tetrahydrofolate <=> a [glycine-cleavage complex H protein] N6-dihydrolipoyl-L-lysine + NH4(+) + (6R)-5,10-methylenetetrahydrofolate in the intracellular. MNXR20390_i (EC 2.1.2.10), no gene assigned.
- (6R)-5,10-methylenetetrahydrofolate + H2O <=> formaldehyde + (6S)-5,6,7,8-tetrahydrofolate in the intracellular. R09093, no gene assigned.
- (6S)-5,6,7,8-tetrahydrofolate + N-formylmethionyl-tRNA(fMet) <=> 10-formyltetrahydrofolate(2-) + L-methionyl-tRNA(fMet) in the intracellular. MNXR62026_i (EC 2.1.2.9), encoded by MetaCyc_GC0J_725_MONOMER.
- H(+) + NH4(+) <=> NH4(+) in the intracellular. MNXR24226_i, no gene assigned.
- H(+) + NADH(2-) + a [lipoyl-carrier protein] N6-lipoyl-L-lysine <=> a [lipoyl-carrier protein] N6-dihydrolipoyl-L-lysine + NAD(+) in the intracellular. MNXR61473_i (EC 1.8.1.4), encoded by MetaCyc_GC0J_104_MONOMER.
- H(+) + 3-methyl-2-oxobutanoate <=> CO(2) + isobutyraldehyde in the intracellular. MNXR22886_i (EC 4.1.1.72), no gene assigned.
- glycine + a [glycine-cleavage complex H protein] N6-lipoyl-L-lysine <=> a [glycine-cleavage complex H protein] N6-aminomethyldihydrolipoyl-L-lysine + CO(2) in the intracellular. MNXR20389_i (EC 1.4.4.2), no gene assigned.
- H(+) + pyruvate + a [pyruvate dehydrogenase E2 protein] N6-lipoyl-L-lysine <=> CO(2) + a [pyruvate dehydrogenase E2 protein] N6-S-acetyldihydrolipoyl-L-lysine in the intracellular. MNXR24112_i (EC 1.2.4.1), encoded by MetaCyc_GC0J_100_MONOMER or MetaCyc_GC0J_101_MONOMER.
- Thiamine diphosphate + a [pyruvate dehydrogenase E2 protein] N6-S-acetyldihydrolipoyl-L-lysine <=> a [pyruvate dehydrogenase E2 protein] N6-lipoyl-L-lysine + 2-Hydroxyethyl-ThPP in the intracellular. MNXR62612_i, encoded by MetaCyc_GC0J_100_MONOMER or MetaCyc_GC0J_101_MONOMER.
- D-threo-isocitrate(3-) + NADP(+) <=> CO(2) + 2-oxoglutarate + NADPH in the intracellular. MNXR3069_i (EC 1.1.1.42), no gene assigned.
- beta-D-glucose 1-phosphate(2-) <=> alpha-D-glucose 1-phosphate(2-) in the intracellular. MNXR37313_i, no gene assigned.
- phosphate + alpha-D-glucose <=> alpha-D-glucose 1-phosphate(2-) + alpha-D-glucose in the intracellular. MNXR63885_i (EC 2.4.1.1), encoded by MetaCyc_GC0J_96_MONOMER.
- H2O + alpha-maltotriose <=> beta-maltose + alpha-D-glucose in the intracellular. MNXR39720_i (EC 3.2.1.20), no gene assigned.
- beta-D-glucose + alpha-maltotetraose <=> alpha-maltotriose + beta-maltose in the intracellular. MNXR39730_i (EC 2.4.1.25), no gene assigned.
- alpha-maltotriose + alpha-D-glucose 1-phosphate(2-) <=> alpha-maltotetraose + phosphate in the intracellular. MNXR39737_i (EC 2.4.1.1), encoded by MetaCyc_GC0J_96_MONOMER.
- H2O + limit dextrin <=> alpha-maltotetraose + a debranched limit dextrin in the intracellular. MNXR63884_i (EC 3.2.1.33), no gene assigned.
- beta-D-glucose + a debranched limit dextrin <=> a limit dextrin with short branches + H2O in the intracellular. MNXR19762_i (EC 3.2.1.33), no gene assigned.
- limit dextrin <=> a limit dextrin with short branches in the intracellular. MNXR63669_i (EC 2.4.1.25), no gene assigned.
- alpha-D-glucose 1-phosphate(2-) <=> a debranched limit dextrin + phosphate in the intracellular. MNXR37839_i (EC 2.4.1.1), encoded by MetaCyc_GC0J_96_MONOMER.
- alpha-maltotetraose + alpha-D-glucose 1-phosphate(2-) <=> glycogen + phosphate in the intracellular. MNXR37145_i (EC 2.4.1.1), encoded by MetaCyc_GC0J_96_MONOMER.
- limit dextrin + alpha-D-glucose 1-phosphate(2-) <=> glycogen + phosphate in the intracellular. MNXR61973_i (EC 2.4.1.1), encoded by MetaCyc_GC0J_96_MONOMER.
- a linear malto-oligosaccharide + phosphate <=> a linear malto-oligosaccharide + alpha-D-glucose 1-phosphate(2-) in the intracellular. MNXR37560_i (EC 2.4.1.1), encoded by MetaCyc_GC0J_96_MONOMER.
- linear maltodextrin + phosphate <=> linear maltodextrin + alpha-D-glucose 1-phosphate(2-) in the intracellular. 1,4-alpha-D-Glucan:orthophosphate alpha-D-glucosyltransferase (EC 2.4.1.1), encoded by MetaCyc_GC0J_96_MONOMER.
- a long-linear glucan + phosphate <=> a long-linear glucan + alpha-D-glucose 1-phosphate(2-) in the intracellular. MNXR37629_i (EC 2.4.1.1), encoded by MetaCyc_GC0J_96_MONOMER.
- (5-hydroxyindol-3-yl)acetaldehyde + L-cysteine zwitterion <=> 5-hydroxyindole thiazolidine carboxylate + H2O in the intracellular. MNXR21031_i, no gene assigned.
- beta-D-ribose <=> aldehydo-D-ribose in the intracellular. MNXR24255_i, no gene assigned.
- H2O + cytidine <=> aldehydo-D-ribose + cytosine in the intracellular. MNXR5507_i (EC 3.2.2.-), no gene assigned.
- H2O + uridine <=> uracil + aldehydo-D-ribose in the intracellular. MNXR6175_i (EC 3.2.2.3), no gene assigned.
- H2O + adenosine <=> adenine + aldehydo-D-ribose in the intracellular. MNXR20082_i (EC 3.2.2.7), no gene assigned.
- 5'-deoxy-5'-fluoroadenosine + phosphate <=> 5-fluoro-5-deoxy-D-ribose-1-phosphate + adenine in the intracellular. MNXR21687_i (EC 2.4.2.1), encoded by MetaCyc_GC0J_442_MONOMER or MetaCyc_GC0J_560_MONOMER.
- 5-fluoro-5-deoxy-D-ribose-1-phosphate <=> 5-fluoro-5-deoxy-d-ribulose-1-phosphate in the intracellular. MNXR21688_i (EC 5.3.1.-), no gene assigned.
- fluoroacetaldehyde + glycerone phosphate <=> 5-fluoro-5-deoxy-d-ribulose-1-phosphate in the intracellular. MNXR21689_i, no gene assigned.
- 5'-chloro-5'-deoxyadenosine + phosphate <=> 5-chloro-5-deoxyribose 1-phosphate + adenine in the intracellular. MNXR21667_i (EC 2.4.2.1), encoded by MetaCyc_GC0J_442_MONOMER or MetaCyc_GC0J_560_MONOMER.
- uracil + an AP(apurinic or apyrimidinic) site created by glycosylic bond cleavage <=> a DNA with uracil in the intracellular. MNXR24137_i (EC 3.2.2.27), encoded by MetaCyc_GC0J_73_MONOMER.
- oxaloacetate + phosphate <=> bicarbonate + phosphoenolpyruvate in the intracellular. MNXR6776_i (EC 4.1.1.31), no gene assigned.
- pyruvate + 3'-phospho-L-histidine <=> a [protein]-L-histidine + phosphoenolpyruvate in the intracellular. MNXR61613_i (EC 2.7.3.9), encoded by MetaCyc_GC0J_727_MONOMER.
- H(+) + oxalatosuccinate(3-) + NADPH <=> D-threo-isocitrate(3-) + NADP(+) in the intracellular. MNXR5632_i (EC 1.1.1.-, 1.1.1.42), no gene assigned.
- H2O + cis-aconitate(3-) <=> D-threo-isocitrate(3-) in the intracellular. MNXR444_i (EC 4.2.1.3), no gene assigned.
- 2 H(+) + riboflavin + NADPH <=> H(+) + reduced riboflavin + NADP(+) in the intracellular. reduced-riboflavin:NADP+ oxidoreductase (EC 1.5.1.30, 1.5.1.41), encoded by MetaCyc_GC0J_531_MONOMER.
- H(+) + aldehyde + NADPH <=> NADP(+) + a primary alcohol in the intracellular. primary_alcohol:NADP+ oxidoreductase (EC 1.1.1.2, 1.1.1.71), encoded by MetaCyc_GC0J_288_MONOMER or MetaCyc_GC0J_451_MONOMER or MetaCyc_GC0J_456_MONOMER.
- a primary alcohol + an oxidized azurin <=> aldehyde + a reduced azurin in the intracellular. alcohol:azurin oxidoreductase (EC 1.1.9.1), encoded by MetaCyc_GC0J_288_MONOMER or MetaCyc_GC0J_451_MONOMER or MetaCyc_GC0J_456_MONOMER.
- 2 an oxidized cytochrome cL + a primary alcohol <=> 2 a reduced cytochrome cL + aldehyde in the intracellular. MNXR37386_i (EC 1.1.2.7), encoded by MetaCyc_GC0J_288_MONOMER or MetaCyc_GC0J_451_MONOMER or MetaCyc_GC0J_456_MONOMER.
- a primary alcohol + 2 an oxidized cytochrome c550 <=> aldehyde + 2 a reduced cytochrome c550 in the intracellular. MNXR37387_i (EC 1.1.2.8), encoded by MetaCyc_GC0J_288_MONOMER or MetaCyc_GC0J_451_MONOMER or MetaCyc_GC0J_456_MONOMER.
- thioredoxin + alkyl hydroperoxide <=> thioredoxin disulfide + H2O + a primary alcohol in the intracellular. MNXR63926_i (EC 1.11.1.15), encoded by MetaCyc_GC0J_203_MONOMER.
- thioredoxin <=> thioredoxin disulfide + 2 e(-) in the intracellular. MNXR64198_i, no gene assigned.
- thioredoxin + a protein-L-methionine-(S)-S-oxide <=> thioredoxin disulfide + H2O + L-methionine zwitterion in the intracellular. MNXR63596_i (EC 1.8.4.11), encoded by MetaCyc_GC0J_353_MONOMER.
- 5'-deoxy-5'-fluoroadenosine + L-methionine zwitterion <=> S-adenosyl-L-methionine + fluoride in the intracellular. S-adenosyl-L-methionine:fluoride adenosyltransferase (EC 2.5.1.63), no gene assigned.
- S-adenosyl-L-homocysteine + N7-methylguanine46 in tRNA <=> guanine46 in tRNA + S-adenosyl-L-methionine in the intracellular. MNXR24845_i (EC 2.1.1.33), encoded by MetaCyc_GC0J_775_MONOMER.
- H(+) + DNA-6-Methyl-Amino-Purines + S-adenosyl-L-homocysteine <=> DNA-Adenines + S-adenosyl-L-methionine in the intracellular. R02961 (EC 2.1.1.72), encoded by MetaCyc_GC0J_425_MONOMER or MetaCyc_GC0J_766_MONOMER.
- H(+) + S-adenosyl-L-homocysteine + a DNA-N4-methylcytosine <=> DNA-Cytosines + S-adenosyl-L-methionine in the intracellular. MNXR61481_i (EC 2.1.1.113), encoded by MetaCyc_GC0J_425_MONOMER or MetaCyc_GC0J_766_MONOMER.
- H(+) + S-adenosyl-L-homocysteine + N1-methylguanine9 in tRNA <=> guanine9 in tRNA + S-adenosyl-L-methionine in the intracellular. MNXR57541_i (EC 2.1.1.221), encoded by MetaCyc_GC0J_723_MONOMER.
- H(+) + S-adenosyl-L-homocysteine + N1-methylguanine37 in tRNA <=> guanine37 in tRNA + S-adenosyl-L-methionine in the intracellular. MNXR57540_i (EC 2.1.1.228), encoded by MetaCyc_GC0J_723_MONOMER.
- H(+) + S-adenosyl-L-homocysteine + tRNA containing 5-methylaminomethyl-2-thiouridylate <=> S-adenosyl-L-methionine + a tRNA containing 5-aminomethyl-2-thiouridine in the intracellular. S-adenosyl-L-methionine:tRNA 5-methylaminomethyl-2-thiouridine methyltransferase (EC 2.1.1.61), encoded by MetaCyc_GC0J_441_MONOMER.
- H2O + a protein with N-terminal methionine <=> L-methionine zwitterion + a peptide in the intracellular. MNXR61744_i (EC 3.4.11.18), encoded by MetaCyc_GC0J_574_MONOMER.
- thioredoxin + a protein-L-methionine-(R)-S-oxide <=> thioredoxin disulfide + H2O + L-methionine zwitterion in the intracellular. MNXR61474_i (EC 1.8.4.12), encoded by MetaCyc_GC0J_353_MONOMER.
- H2O + protein polypeptide chain <=> an L-amino acid + a peptide in the intracellular. MNXR61741_i (EC 3.4.11.-, 3.4.11.13, 3.4.11.22, 3.4.11.23), encoded by MetaCyc_GC0J_617_MONOMER or MetaCyc_GC0J_655_MONOMER or MetaCyc_GC0J_682_MONOMER.
- H2O + a peptide <=> an L-amino acid + a peptide in the intracellular. MNXR61739_i (EC 3.4.11.1, 3.4.11.14, 3.4.11.16, 3.4.11.9, 3.4.16.5, 3.4.17.1, 3.4.17.18, 3.4.17.19), encoded by MetaCyc_GC0J_124_MONOMER or MetaCyc_GC0J_617_MONOMER or MetaCyc_GC0J_655_MONOMER or MetaCyc_GC0J_682_MONOMER or MetaCyc_GC0J_802_MONOMER.
- protein polypeptide chain <=> a peptide in the intracellular. MNXR61742_i (EC 3.4.11.15, 3.4.11.20, 3.4.11.21, 3.4.11.3, 3.4.11.6, 3.4.18.1, 3.4.21.-, 3.4.21.1, 3.4.21.10, 3.4.21.100, 3.4.21.102, 3.4.21.103, 3.4.21.106, 3.4.21.107, 3.4.21.108, 3.4.21.109, 3.4.21.112, 3.4.21.117, 3.4.21.118, 3.4.21.12, 3.4.21.19, 3.4.21.2, 3.4.21.20, 3.4.21.25, 3.4.21.26, 3.4.21.3, 3.4.21.34, 3.4.21.35, 3.4.21.36, 3.4.21.37, 3.4.21.39, 3.4.21.4, 3.4.21.48, 3.4.21.49, 3.4.21.50, 3.4.21.53, 3.4.21.57, 3.4.21.59, 3.4.21.61, 3.4.21.62, 3.4.21.63, 3.4.21.64, 3.4.21.65, 3.4.21.66, 3.4.21.67, 3.4.21.70, 3.4.21.71, 3.4.21.76, 3.4.21.78, 3.4.21.79, 3.4.21.80, 3.4.21.81, 3.4.21.82, 3.4.21.90, 3.4.21.91, 3.4.21.92, 3.4.21.93, 3.4.21.94, 3.4.21.96, 3.4.21.97, 3.4.21.99, 3.4.22.1, 3.4.22.10, 3.4.22.15, 3.4.22.16, 3.4.22.2, 3.4.22.25, 3.4.22.27, 3.4.22.3, 3.4.22.30, 3.4.22.31, 3.4.22.32, 3.4.22.33, 3.4.22.34, 3.4.22.35, 3.4.22.37, 3.4.22.38, 3.4.22.39, 3.4.22.41, 3.4.22.42, 3.4.22.43, 3.4.22.44, 3.4.22.46, 3.4.22.47, 3.4.22.48, 3.4.22.50, 3.4.22.51, 3.4.22.52, 3.4.22.6, 3.4.22.67, 3.4.22.7, 3.4.22.8, 3.4.23.1, 3.4.23.12, 3.4.23.16, 3.4.23.18, 3.4.23.19, 3.4.23.2, 3.4.23.20, 3.4.23.21, 3.4.23.22, 3.4.23.23, 3.4.23.24, 3.4.23.25, 3.4.23.26, 3.4.23.28, 3.4.23.29, 3.4.23.3, 3.4.23.30, 3.4.23.31, 3.4.23.32, 3.4.23.34, 3.4.23.40, 3.4.23.41, 3.4.23.42, 3.4.23.44, 3.4.23.47, 3.4.23.49, 3.4.23.5, 3.4.24.1, 3.4.24.11, 3.4.24.12, 3.4.24.15, 3.4.24.17, 3.4.24.18, 3.4.24.20, 3.4.24.21, 3.4.24.22, 3.4.24.23, 3.4.24.24, 3.4.24.25, 3.4.24.26, 3.4.24.27, 3.4.24.28, 3.4.24.29, 3.4.24.30, 3.4.24.31, 3.4.24.33, 3.4.24.34, 3.4.24.35, 3.4.24.36, 3.4.24.37, 3.4.24.38, 3.4.24.39, 3.4.24.40, 3.4.24.41, 3.4.24.42, 3.4.24.43, 3.4.24.44, 3.4.24.45, 3.4.24.46, 3.4.24.47, 3.4.24.48, 3.4.24.49, 3.4.24.50, 3.4.24.51, 3.4.24.52, 3.4.24.53, 3.4.24.54, 3.4.24.6, 3.4.24.60, 3.4.24.61, 3.4.24.62, 3.4.24.63, 3.4.24.65, 3.4.24.66, 3.4.24.67, 3.4.24.69, 3.4.24.72, 3.4.24.73, 3.4.24.74, 3.4.24.78, 3.4.24.81, 3.4.24.83, 3.4.24.85, 3.4.25.1, 5.3.4.1), encoded by MetaCyc_GC0J_414_MONOMER.